JB_bin_5_pep (JianfengLiu1/Biohydrogen_GEMs_iMeta): Cofactor and Prosthetic Group Biosynthesis
Organism: an organism or community that the file does not name
66 reactions and 40 genes.
The model file names no subsystems; reactions are grouped by the subsystem or pathway that their identifiers have in BiGG, VMH, KEGG or MetaCyc, so a group may be only a fragment of its pathway.

1. Aspartate 1-decarboxylase, EC 4.1.1.11, 4.1.1.15
   L-Aspartate + H+ -> Beta-Alanine + CO2  (cytosol)
   Genes: JB_bin_5_GM000980

2. Pantothenate synthase, EC 6.3.2.1
   Beta-Alanine + ATP + (R)-Pantoate -> AMP + H+ + (R)-Pantothenate + Diphosphate  (cytosol)
   Genes: JB_bin_5_GM000979

3. L-aspartate oxidase
   L-Aspartate + Ubiquinone-8 -> H+ + Iminoaspartate + Ubiquinol-8  (cytosol)
   Genes: JB_bin_5_GM000188

4. Quinolinate synthase, EC 2.5.1.72
   Dihydroxyacetone phosphate + Iminoaspartate -> 2 H2O + Phosphate + Quinolinate  (cytosol)
   Genes: JB_bin_5_GM001145

5. Nicotinate-nucleotide diphosphorylase (carboxylating), EC 2.4.2.19
   2 H+ + 5-Phospho-alpha-D-ribose 1-diphosphate + Quinolinate -> CO2 + Nicotinate D-ribonucleotide + Diphosphate  (cytosol)
   Genes: JB_bin_5_GM000484

6. L-aspartate oxidase
   L-Aspartate + Menaquinone 8 -> H+ + Iminoaspartate + Menaquinol 8  (cytosol)
   Genes: JB_bin_5_GM000188

7. L-aspartate oxidase, EC 1.5.99
   L-Aspartate + Fumarate -> H+ + Iminoaspartate + Succinate  (cytosol)
   Genes: JB_bin_5_GM000188

8. L-aspartate oxidase, EC 1.4.3.16
   L-Aspartate + O2 -> Hydrogen peroxide + H+ + Iminoaspartate  (cytosol)
   Genes: JB_bin_5_GM000188

9. 3,4-Dihydroxy-2-butanone-4-phosphate synthase, EC 4.1.99.12
   D-Ribulose 5-phosphate -> 3,4-dihydroxy-2-butanone 4-phosphate + Formate  (cytosol)
   Genes: JB_bin_5_GM000005

10. Riboflavin synthase, EC 2.5.1.78, 2.5.1.9
   4-(1-D-Ribitylamino)-5-aminouracil + 3,4-dihydroxy-2-butanone 4-phosphate -> 6,7-Dimethyl-8-(1-D-ribityl)lumazine + 2 H2O + Phosphate  (cytosol)
   Genes: JB_bin_5_GM000655

11. Riboflavin synthase, EC 2.5.1.9
   2 6,7-Dimethyl-8-(1-D-ribityl)lumazine -> 4-(1-D-Ribitylamino)-5-aminouracil + Riboflavin C17H20N4O6  (cytosol)
   Genes: JB_bin_5_GM000655

12. Riboflavin kinase, EC 2.7.1.26
   ATP + Riboflavin C17H20N4O6 -> ADP + FMN C17H19N4O9P + H+  (cytosol)
   Genes: JB_bin_5_GM000112

13. FMN adenylyltransferase, EC 2.7.7.2
   ATP + FMN C17H19N4O9P + H+ -> FAD + Diphosphate  (cytosol)
   Genes: JB_bin_5_GM000112

14. Dihydrofolate synthase, EC 6.3.2.12, 6.3.2.17
   ATP + Dihydropteroate + L-Glutamate -> ADP + 7,8-Dihydrofolate + H+ + Phosphate  (cytosol)
   Genes: JB_bin_5_GM000972

15. Dihydrofolate reductase, EC 1.5.1.3
   7,8-Dihydrofolate + H+ + NADPH <-> NADP+ + 5,6,7,8-Tetrahydrofolate  (cytosol)
   Genes: JB_bin_5_GM000284

16. 1-hydroxy-2-methyl-2-(E)-butenyl 4-diphosphate reductase (dmpp), EC 1.17.1.2
   1-hydroxy-2-methyl-2-(E)-butenyl 4-diphosphate + H+ + NADH -> Dimethylallyl diphosphate + H2O + NAD+  (cytosol)
   Genes: JB_bin_5_GM000795 or JB_bin_5_GM000798

17. Dimethylallyltranstransferase, EC 2.5.1.1
   Dimethylallyl diphosphate + Isopentenyl diphosphate -> Geranyl diphosphate + Diphosphate  (cytosol)
   Genes: JB_bin_5_GM000747 or JB_bin_5_GM000756

18. Geranyltranstransferase, EC 2.5.1.10
   Geranyl diphosphate + Isopentenyl diphosphate -> Farnesyl diphosphate + Diphosphate  (cytosol)
   Genes: JB_bin_5_GM000747 or JB_bin_5_GM000756

19. Octaprenyl pyrophosphate synthase, EC 2.5.1.90
   Farnesyl diphosphate + 5 Isopentenyl diphosphate -> All-trans-Octaprenyl diphosphate + 5 Diphosphate  (cytosol)
   Genes: JB_bin_5_GM000756

20. 1,4-dihydroxy-2-naphthoate octaprenyltransferase, EC 2.5.1.74
   1,4-Dihydroxy-2-naphthoate + H+ + All-trans-Octaprenyl diphosphate -> 2-Demethylmenaquinol 8 + CO2 + Diphosphate  (cytosol)
   Genes: JB_bin_5_GM000272

21. S-adenosylmethione:2-demthylmenaquinole methyltransferase (menaquinone 8), EC 2.1.1.163
   2-Demethylmenaquinol 8 + S-Adenosyl-L-methionine -> S-Adenosyl-L-homocysteine + H+ + Menaquinol 8  (cytosol)
   Genes: JB_bin_5_GM000273

22. Undecaprenyl diphosphate synthase, EC 2.5.1.31
   Farnesyl diphosphate + 8 Isopentenyl diphosphate + H+ -> 8 Diphosphate + Undecaprenyl diphosphate  (cytosol)
   Genes: JB_bin_5_GM000780

23. Isopentenyl-diphosphate D-isomerase, EC 5.3.3.2
   Isopentenyl diphosphate <-> Dimethylallyl diphosphate  (cytosol)
   Genes: JB_bin_5_GM000942

24. Erythrose 4-phosphate dehydrogenase, EC 1.2.1.72
   D-Erythrose 4-phosphate + H2O + NAD+ <-> 4-Phospho-D-erythronate + 2 H+ + NADH  (cytosol)
   Genes: JB_bin_5_GM000395

25. Erythronate 4-phosphate (4per) dehydrogenase, EC 1.1.1.290
   4-Phospho-D-erythronate + NAD+ <-> H+ + NADH + 2-Oxo-3-hydroxy-4-phosphobutanoate  (cytosol)

26. O-Phospho-4-hydroxy-L-threonine:2-oxoglutarate aminotransferase, EC 2.6.1.52
   L-Glutamate + 2-Oxo-3-hydroxy-4-phosphobutanoate <-> 2-Oxoglutarate + O-Phospho-4-hydroxy-L-threonine  (cytosol)
   Genes: JB_bin_5_GM000121

27. 4-Hydroxy-L-threonine synthase, EC 4.2.3.1
   H2O + O-Phospho-4-hydroxy-L-threonine -> 4-Hydroxy-L-threonine + Phosphate  (cytosol)
   Genes: JB_bin_5_GM000876

28. Pyridoxine 5'-phosphate synthase
   1-deoxy-D-xylulose 5-phosphate + NAD+ + O-Phospho-4-hydroxy-L-threonine -> CO2 + 2 H2O + H+ + NADH + Pyridoxine 5'-phosphate + Phosphate  (cytosol)
   Genes: JB_bin_5_GM001047 or (JB_bin_5_GM000652 and JB_bin_5_GM001047)

29. Pyridoxine 5'-phosphate oxidase, EC 1.4.3.5
   O2 + Pyridoxine 5'-phosphate -> Hydrogen peroxide + Pyridoxal 5'-phosphate  (cytosol)

30. Alanine transaminase
   L-Alanine + Pyridoxal 5'-phosphate -> Pyridoxamine 5'-phosphate + Pyruvate  (cytosol)

31. 1-deoxy-D-xylulose 5-phosphate synthase, EC 2.2.1.7
   Glyceraldehyde 3-phosphate + H+ + Pyruvate -> CO2 + 1-deoxy-D-xylulose 5-phosphate  (cytosol)
   Genes: JB_bin_5_GM000318

32. 1-deoxy-D-xylulose reductoisomerase, EC 1.1.1.267
   1-deoxy-D-xylulose 5-phosphate + H+ + NADPH -> 2-C-methyl-D-erythritol 4-phosphate + NADP+  (cytosol)

33. 2-C-methyl-D-erythritol 4-phosphate cytidylyltransferase, EC 2.7.7.60
   2-C-methyl-D-erythritol 4-phosphate + CTP + H+ -> 4-(cytidine 5'-diphospho)-2-C-methyl-D-erythritol + Diphosphate  (cytosol)

34. 4-(cytidine 5'-diphospho)-2-C-methyl-D-erythritol kinase, EC 2.7.1.148
   4-(cytidine 5'-diphospho)-2-C-methyl-D-erythritol + ATP -> 2-phospho-4-(cytidine 5'-diphospho)-2-C-methyl-D-erythritol + ADP + H+  (cytosol)
   Genes: JB_bin_5_GM001068

35. 2-C-methyl-D-erythritol 2,4-cyclodiphosphate synthase, EC 4.6.1.12
   2-phospho-4-(cytidine 5'-diphospho)-2-C-methyl-D-erythritol -> 2-C-methyl-D-erythritol 2,4-cyclodiphosphate + CMP  (cytosol)
   Genes: JB_bin_5_GM001042

36. Pyridoxine 5'-phosphate oxidase (anaerboic
   NAD+ + Pyridoxine 5'-phosphate -> H+ + NADH + Pyridoxal 5'-phosphate  (cytosol)

37. GDP diphosphokinase, EC 2.7.6.5
   ATP + GDP -> AMP + H+ + Guanosine 3',5'-bis(diphosphate)  (cytosol)
   Genes: JB_bin_5_GM000708 or JB_bin_5_GM000998

38. Guanosine-3',5'-bis(diphosphate) 3'-diphosphatase, EC 3.1.7.2
   H2O + Guanosine 3',5'-bis(diphosphate) -> GDP + Diphosphate  (cytosol)
   Genes: JB_bin_5_GM000708 or JB_bin_5_GM000998

39. GTP cyclohydrolase I, EC 3.5.4.16
   GTP + H2O -> 2-Amino-4-hydroxy-6-(erythro-1,2,3-trihydroxypropyl)dihydropteridine triphosphate + Formate + H+  (cytosol)

40. Dihydroneopterin triphosphate pyrophosphatase, EC 3.6.1.67
   2-Amino-4-hydroxy-6-(erythro-1,2,3-trihydroxypropyl)dihydropteridine triphosphate + H2O -> Dihydroneopterin monophosphate + H+ + Diphosphate  (cytosol)
   Genes: JB_bin_5_GM000175

41. Dihydroneopterin monophosphate dephosphorylase, EC 3.6.1.-
   Dihydroneopterin monophosphate + H2O -> Dihydroneopterin + Phosphate  (cytosol)
   Genes: JB_bin_5_GM000175

42. GTP cyclohydrolase II (25drapp), EC 3.5.4.25
   GTP + 3 H2O -> 2,5-Diamino-6-(ribosylamino)-4-(3H)-pyrimidinone 5'-phosphate + Formate + 2 H+ + Diphosphate  (cytosol)
   Genes: JB_bin_5_GM000005

43. Diaminohydroxyphosphoribosylaminopryrimidine deaminase (25drapp), EC 3.5.4.26
   2,5-Diamino-6-(ribosylamino)-4-(3H)-pyrimidinone 5'-phosphate + H2O + H+ -> 5-Amino-6-(5'-phosphoribosylamino)uracil + Ammonium  (cytosol)
   Genes: JB_bin_5_GM000281

44. 5-amino-6-(5-phosphoribosylamino)uracil reductase, EC 1.1.1.193
   5-Amino-6-(5'-phosphoribosylamino)uracil + H+ + NADPH -> 5-Amino-6-(5'-phosphoribitylamino)uracil + NADP+  (cytosol)
   Genes: JB_bin_5_GM000281

45. Pyrimidine phosphatase, EC 3.1.3.-, 3.1.3.104
   5-Amino-6-(5'-phosphoribitylamino)uracil + H2O -> 4-(1-D-Ribitylamino)-5-aminouracil + Phosphate  (cytosol)

46. GTP diphosphokinase, EC 2.7.6.5
   ATP + GTP -> AMP + Guanosine 3'-diphosphate 5'-triphosphate + H+  (cytosol)
   Genes: JB_bin_5_GM000708 or JB_bin_5_GM000998

47. Guanosine 3'-diphosphate 5'-triphosphate 3'-diphosphatase, EC 3.1.7.2
   Guanosine 3'-diphosphate 5'-triphosphate + H2O -> GTP + Diphosphate  (cytosol)
   Genes: JB_bin_5_GM000708 or JB_bin_5_GM000998

48. 1-hydroxy-2-methyl-2-(E)-butenyl 4-diphosphate reductase (ipdp), EC 1.17.1.2
   1-hydroxy-2-methyl-2-(E)-butenyl 4-diphosphate + H+ + NADH -> H2O + Isopentenyl diphosphate + NAD+  (cytosol)
   Genes: JB_bin_5_GM000795 or JB_bin_5_GM000798

49. 3-methyl-2-oxobutanoate hydroxymethyltransferase, EC 2.1.2.11
   3-Methyl-2-oxobutanoate + H2O + 5,10-Methylenetetrahydrofolate -> 2-Dehydropantoate + 5,6,7,8-Tetrahydrofolate  (cytosol)
   Genes: JB_bin_5_GM000827

50. 2-dehydropantoate 2-reductase, EC 1.1.1.169
   2-Dehydropantoate + H+ + NADPH -> NADP+ + (R)-Pantoate  (cytosol)
   Genes: JB_bin_5_GM000666

51. NAD diphosphatase, EC 3.6.1.22, 3.6.1.9
   H2O + NAD+ -> AMP + 2 H+ + NMN  (cytosol)
   Genes: JB_bin_5_GM001090

52. Nicotinamide-nucleotide amidase, EC 3.5.1.42
   H2O + NMN -> Ammonium + Nicotinate D-ribonucleotide  (cytosol)
   Genes: JB_bin_5_GM001024

53. NAD kinase, EC 2.7.1.23
   ATP + NAD+ -> ADP + H+ + NADP+  (cytosol)
   Genes: JB_bin_5_GM001046

54. NAD synthase (nh3), EC 6.3.1.5, 6.3.5.1
   ATP + Deamino-NAD+ + Ammonium -> AMP + H+ + NAD+ + Diphosphate  (cytosol)
   Genes: JB_bin_5_GM000106

55. Naphthoate synthase, EC 4.1.3.36
   O-Succinylbenzoyl-CoA -> CoA + 1,4-Dihydroxy-2-naphthoate  (cytosol)

56. Phosphopantothenate-cysteine ligase, EC 6.3.2.5
   D-4'-Phosphopantothenate + CTP + L-Cysteine -> N-((R)-4-Phosphopantothenoyl)-L-cysteine + CMP + H+ + Diphosphate  (cytosol)
   Genes: JB_bin_5_GM000833

57. Phosphopantothenoylcysteine decarboxylase, EC 4.1.1.36
   N-((R)-4-Phosphopantothenoyl)-L-cysteine + H+ -> CO2 + Pantetheine 4'-phosphate  (cytosol)
   Genes: JB_bin_5_GM000833

58. Pantetheine-phosphate adenylyltransferase, EC 2.7.7.3
   ATP + H+ + Pantetheine 4'-phosphate -> Dephospho-CoA + Diphosphate  (cytosol)
   Genes: JB_bin_5_GM000416

59. Dephospho-CoA kinase, EC 2.7.1.24
   ATP + Dephospho-CoA -> ADP + CoA + H+  (cytosol)
   Genes: JB_bin_5_GM000381

60. Thiamine kinase, EC 2.7.1.89
   ATP + Thiamin -> ADP + H+ + Thiamin monophosphate  (cytosol)

61. Thiamine-phosphate kinase, EC 2.7.4.16
   ATP + Thiamin monophosphate -> ADP + Thiamine diphosphate  (cytosol)
   Genes: JB_bin_5_GM000532

62. 4-aminobenzoate synthase, EC 4.1.3.38
   4-amino-4-deoxychorismate -> 4-Aminobenzoate + H+ + Pyruvate  (cytosol)

63. 4-amino-2-methyl-5-phosphomethylpyrimidine synthetase
   5-amino-1-(5-phospho-D-ribosyl)imidazole + H2O + NAD+ -> 4-Amino-2-methyl-5-phosphomethylpyrimidine + 2 Formate + 3 H+ + NADH  (cytosol)

64. Phosphomethylpyrimidine kinase, EC 2.7.4.7
   4-Amino-2-methyl-5-phosphomethylpyrimidine + ATP -> 2-Methyl-4-amino-5-hydroxymethylpyrimidine diphosphate + ADP  (cytosol)

65. Thiamine-phosphate diphosphorylase, EC 2.5.1.3
   2-Methyl-4-amino-5-hydroxymethylpyrimidine diphosphate + 4-Methyl-5-(2-phosphoethyl)-thiazole + H+ -> Diphosphate + Thiamin monophosphate  (cytosol)

66. Chorismate pyruvate lyase, EC 4.1.3.40
   Chorismate -> 4-Hydroxybenzoate + Pyruvate  (cytosol)